One subsystem of AGORA2 Streptococcus pneumoniae GA47033, a genome-scale metabolic model of Streptococcus pneumoniae GA47033, version 2.01: 7 reactions and 7 genes.

- D-Fructose 1-phosphate <-> Dihydroxyacetone phosphate + D-Glyceraldehyde in the cytosol. D-Fructose 1-Phosphate D-Glyceraldehyde-3-Phosphate-Lyase (EC 4.1.2.13), encoded by SPAR87_RS13765.
- L-Fuculose 1-phosphate <-> Dihydroxyacetone phosphate + (S)-lactaldehyde in the cytosol. L-fuculose 1-phosphate aldolase (EC 4.1.2.17), encoded by SPAR87_RS11330.
- L-fucose <-> L-fuculose in the cytosol. L-fucose isomerase (EC 5.3.1.25), encoded by SPAR87_RS11370.
- ATP + L-fuculose -> ADP + L-Fuculose 1-phosphate + H+ in the cytosol. L-fuculokinase (EC 2.7.1.51), encoded by SPAR87_RS11325.
- ATP + D-Fructose -> ADP + D-Fructose 6-phosphate + H+ in the cytosol. Hexokinase (D-Fructose:ATP) (EC 2.7.1.1, 2.7.1.4), encoded by SPAR87_RS08900.
- D-Mannose 6-phosphate <-> D-Fructose 6-phosphate in the cytosol. Mannose-6-Phosphate Isomerase (EC 5.3.1.8), encoded by SPAR87_RS04585.
- H2O + mannotriose (beta-1,4) <-> D-Galactose + Melibiose in the cytosol. Alpha-galactosidase (EC 3.2.1.22), encoded by SPAR87_RS09800.

Subsystem: Fructose and mannose metabolism